One subsystem of Model Exported from COBRA Toolbox (emilpaulitz/PCM), a genome-scale metabolic model of an organism or community that the file does not name: 7 reactions and 7 genes.

1. AICAR transformylase, EC 2.1.2.3
   10-Formyltetrahydrofolate + 5-amino-1-(5-phospho-D-ribosyl)imidazole-4-carboxamide + 11.5596 prot_G00438 => 5,6,7,8-Tetrahydrofolate + 5-Formamidoimidazole-4-carboxamide ribotide  (chloroplast)
   Genes: ATTaz_0_2G34000

2. PRAM_GAR lygase, EC 6.3.4.13
   Adenosine 5-triphosphate + Glycine + 5-phospho-beta-D-ribosylaminium + 1.86111 prot_G00210 => Adenosine 5-diphosphate + Orthophosphate + H+, proton + 5-phosphoribosylglycineamide  (chloroplast)
   Genes: ATTaz_0_1G18610

3. MTHF_nfgar formyltransferase, EC 2.1.2.2
   10-Formyltetrahydrofolate + 5-phosphoribosylglycineamide + 0.187111 prot_G00178 => H+, proton + 5,6,7,8-Tetrahydrofolate + 5-phosphoribosyl-formylglycinamide  (chloroplast)
   Genes: ATTaz_0_1G37500

4. FGAM_L-glutamate amido-ligase, EC 6.3.5.3
   H2O, water + Adenosine 5-triphosphate + Glutamine + 5-phosphoribosyl-formylglycinamide + 713.539 prot_G00129 => Adenosine 5-diphosphate + Orthophosphate + Glutamate + H+, proton + 5-phosphoribosyl-N-formyl glycineamidine  (chloroplast)
   Genes: ATTaz_0_1G65600

5. 2-Formamido-5-phospo-ribosyl acetamide cyclo-ligase, EC 6.3.3.1
   Adenosine 5-triphosphate + 5-phosphoribosyl-N-formyl glycineamidine + 2.395 prot_G00687 => Adenosine 5-diphosphate + Orthophosphate + H+, proton + 5-Aminoimidazole ribonucleotide  (chloroplast)
   Genes: ATTaz_0_3G50510

6. PIMCAR carboxy-lyase, EC 4.1.1.21
   5-Aminoimidazole ribonucleotide + CO2, carbon dioxide + 0.209747 prot_G00418 => H+, proton + 5-amino-1-(5-phosphonato-D-ribosyl)imidazolium-4-carboxylate  (chloroplast)
   Genes: ATTaz_0_2G36570

7. SAICAR synthetase, EC 6.3.2.6
   Adenosine 5-triphosphate + Aspartate + 5-amino-1-(5-phosphonato-D-ribosyl)imidazolium-4-carboxylate + 0.13881 prot_G00864 => Adenosine 5-diphosphate + Orthophosphate + 2 H+, proton + (2S)-2-[5-amino-1-(5-O-phosphonato-beta-D-ribosyl)imidazole-4-carboxamido]succinate  (chloroplast)
   Genes: ATTaz_0_3G30420

Subsystem: IMP synthesis